Vitamin B2 metabolism in Prevotella corporis DSM 18810 = JCM 8529
Subsystem of Prevotella_corporis_DSM_18810 (opencobra/cobratoolbox), a genome-scale metabolic model of Prevotella corporis DSM 18810 = JCM 8529. It holds 12 reactions and 11 genes.

reaction | equation | compartment | EC | gene rule | PMID
3,4-Dihydroxy-2-butanone-4-phosphate synthase | D-ribulose 5-phosphate(2-) => H+ + 3,4-dihydroxy-2-butanone 4-phosphate + Formate | cytosol | 4.1.99.12 | g.207237.CDS.1418 and g.207237.CDS.1418 | -
riboflavin synthase | 3,4-dihydroxy-2-butanone 4-phosphate + 4-(1-D-Ribitylamino)-5-aminouracil => 2 H2O + phosphate + 6,7-Dimethyl-8-(1-D-ribityl)lumazine | cytosol | 2.5.1.78, 2.5.1.9 | g.207237.CDS.1593 | -
riboflavin synthase | 2 6,7-Dimethyl-8-(1-D-ribityl)lumazine => Riboflavin + 4-(1-D-Ribitylamino)-5-aminouracil | cytosol | 2.5.1.9 | g.207237.CDS.726 | -
flavin reductase (NAD) | H+ + NADH + Riboflavin => NAD+ + Reduced riboflavin | cytosol | 1.5.1.36, 1.5.1.41 | g.207237.CDS.1595 | -
riboflavin kinase | ATP + Riboflavin => H+ + ADP + FMN | cytosol | 2.7.1.26 | g.207237.CDS.2019 and g.207237.CDS.2019 | -
FMN adenylyltransferase | H+ + ATP + FMN => Diphosphate + FAD | cytosol | 2.7.7.2 | g.207237.CDS.2019 and g.207237.CDS.2019 | -
GTP cyclohydrolase II | 3 H2O + GTP => 2 H+ + Diphosphate + Formate + 2,5-Diamino-6-hydroxy-4-(5-phosphoribosylamino)-pyrimidine | cytosol | - | g.207237.CDS.1418 | -
diaminohydroxyphosphoribosylaminopyrimidine deaminase | H2O + H+ + 2,5-Diamino-6-hydroxy-4-(5-phosphoribosylamino)-pyrimidine => Ammonium + 5-Amino-6-(5-phosphoribosylamino)uracil | cytosol | - | (g.207237.CDS.1481 and g.207237.CDS.1481) or g.207237.CDS.1612 | -
5-amino-6-(5-phosphoribosylamino)uracil reductase | H+ + NADPH + 5-Amino-6-(5-phosphoribosylamino)uracil => NADP+ + 5-Amino-6-(5-phosphoribitylamino)uracil | cytosol | 1.1.1.193 | g.207237.CDS.1481 or g.207237.CDS.1481 | -
pyrimidine phosphatase | H2O + 5-Amino-6-(5-phosphoribitylamino)uracil => phosphate + 4-(1-D-Ribitylamino)-5-aminouracil | cytosol | 3.1.3.-, 3.1.3.104 | unknown gene | -
GTP diphosphokinase | ATP + GTP => H+ + AMP + Guanosine 3-diphosphate 5-triphosphate | cytosol | 2.7.6.5 | g.207237.CDS.444 | -
5-nucleotidase (dTMP) | H2O + NMN => phosphate + N-Ribosylnicotinamide | cytosol | 3.1.3.35, 3.1.3.5, 3.1.3.89 | g.207237.CDS.1417 or g.207237.CDS.1556 or g.207237.CDS.1868 | -

Genes: g.207237.CDS.1481, g.207237.CDS.1418, g.207237.CDS.1612, g.207237.CDS.1595, g.207237.CDS.2019, g.207237.CDS.444, g.207237.CDS.1417, g.207237.CDS.1556, g.207237.CDS.1868, g.207237.CDS.1593, g.207237.CDS.726